Aminobacterium_colombiense_DSM_12261_SEED_model (Waschina/gapseqEval): Valine, leucine and isoleucine degradation
Organism: Aminobacterium colombiense DSM 12261
6 reactions and 5 genes.
The model file names no subsystems; reactions are grouped by the subsystem or pathway that their identifiers have in BiGG, VMH, KEGG or MetaCyc, so a group may be only a fragment of its pathway.

1. L-Isoleucine:2-oxoglutarate aminotransferase, EC 2.6.1.42
   2-Oxoglutarate + L-Isoleucine ⇌ L-Glutamate + 3MOP  (cytosol_0)
   Genes: fig|572547.3.peg.1914

2. L-Valine:2-oxoglutarate aminotransferase, EC 2.6.1.42, 2.6.1.6
   2-Oxoglutarate + L-Valine ⇌ L-Glutamate + 3-Methyl-2-oxobutanoate  (cytosol_0)
   Genes: fig|572547.3.peg.1914

3. L-Leucine:2-oxoglutarate aminotransferase, EC 2.6.1.42, 2.6.1.6, 2.6.1.67
   2-Oxoglutarate + L-Leucine ⇌ L-Glutamate + 4MOP  (cytosol_0)
   Genes: fig|572547.3.peg.1914

4. Methylmalonyl CoA epimerase, EC 5.1.99.1
   L-methylmalonyl-CoA ⇌ D-methylmalonyl-CoA  (cytosol_0)
   Genes: fig|572547.3.peg.277 or fig|572547.3.peg.1902

5. Methylmalonyl CoA CoA carbonylmutase, EC 5.4.99.2
   L-methylmalonyl-CoA ⇌ Succinyl-CoA  (cytosol_0)
   Genes: fig|572547.3.peg.928

6. acetyl CoA propanoyl CoA 2 C acetyltransferase, EC 2.3.1.16, 2.3.1.9
   Acetyl-CoA + Propionyl-CoA ⇌ CoA + 2-Methylacetoacetyl-CoA  (cytosol_0)
   Genes: fig|572547.3.peg.1249